One subsystem of E. coli iJR904 (bioasp/meneco-pp), a genome-scale metabolic model of an organism or community that the file does not name: 141 reactions.
The model file names no subsystems; reactions are grouped by the subsystem or pathway that their identifiers have in BiGG, VMH, KEGG or MetaCyc, so a group may be only a fragment of its pathway.

- 2-Dehydro-D-gluconate + H+ + NADH => D-Gluconate + NAD+ in the cytosol. 2-dehydro-D-gluconate reductase (NADH), no gene assigned.
- 5-Dehydro-D-gluconate + H+ + NADPH <=> NADP+ + D-Gluconate in the cytosol. 5-dehydro-D-gluconate reductase (EC 1.1.1, 1.1.1.69), no gene assigned.
- ATP C10H12N5O13P3 + D-Gluconate => ADP C10H12N5O10P2 + H+ + 6-Phospho-D-gluconate in the cytosol. Gluconokinase (EC 2.7.1.12), no gene assigned.
- 2-Dehydro-D-gluconate + H+ + NADPH => NADP+ + D-Gluconate in the cytosol. 2-dehydro-D-gluconate reductase (NADPH) (EC 1.1.1.215), no gene assigned.
- 2-Dehydro-L-gulonate + H+ + NADH => idon-L + NAD+ in the cytosol. 2-dehydro-L-gulonate reductase (NADH), no gene assigned.
- 5-Dehydro-D-gluconate + H+ + NADH <=> idon-L + NAD+ in the cytosol. L-idonate 5-dehydrogenase (EC 1.1.1.264, 1.1.1.366), no gene assigned.
- 2-Dehydro-L-gulonate + H+ + NADPH => NADP+ + idon-L in the cytosol. 2-dehydro-L-gulonate reductase (NADPH), no gene assigned.
- 3-hydroxycinnamic acid + H+ + NADH + O2 => 2,3-dihydroxicinnamic acid + H2O + NAD+ in the cytosol. 3-hydroxycinnamate hydroxylase (EC 1.14.13.127), no gene assigned.
- 2,3-dihydroxicinnamic acid + O2 => H+ + 2-hydroxy-6-ketononatrienedioate in the cytosol. 2,3-dihydroxycinnamate 1,2-dioxygenase (EC 1.13.11.16), no gene assigned.
- 3-(3-hydroxy-phenyl)propionate + H+ + NADH + O2 => H2O + NAD+ + 3-(2,3-Dihydroxyphenyl)propanoate in the cytosol. 3-(3-hydroxy-phenyl)propionate hydroxylase (EC 1.14.13.127), no gene assigned.
- 3-(2,3-Dihydroxyphenyl)propanoate + O2 => 2-Hydroxy-6-oxonona-2,4-diene-1,9-dioate + H+ in the cytosol. 2,3-dihydroxypheylpropionate 1,2-dioxygenase (EC 1.13.11.16), no gene assigned.
- H2O + 2-Hydroxy-6-oxonona-2,4-diene-1,9-dioate => Succinate + H+ + 2-Oxopent-4-enoate in the cytosol. 2-hydroxy-6-ketonona-2,4-dienedioic acid hydrolase (EC 3.7.1.14), no gene assigned.
- H2O + 2-Oxopent-4-enoate => 4-Hydroxy-2-oxopentanoate in the cytosol. 2-oxopent-4-enoate hydratase (EC 4.2.1.80), no gene assigned.
- 4-Hydroxy-2-oxopentanoate => Pyruvate + Acetaldehyde in the cytosol. 4-hydroxy-2-oxopentanoate aldolase (EC 4.1.2, 4.1.2.n4, 4.1.3.39), no gene assigned.
- 2-Dehydro-3-deoxy-D-galactonate 6-phosphate <=> Pyruvate + Glyceraldehyde 3-phosphate in the cytosol. 2-dehydro-3-deoxy-6-phosphogalactonate aldolase (EC 4.1.2.21, 4.1.2.55), no gene assigned.
- tagdp-D <=> Glyceraldehyde 3-phosphate + Dihydroxyacetone phosphate in the cytosol. Tagatose-bisphosphate aldolase (EC 4.1.2.40), no gene assigned.
- L-Fuculose 1-phosphate <=> lald-L + Dihydroxyacetone phosphate in the cytosol. L-fuculose 1-phosphate aldolase (EC 4.1.2.17), no gene assigned.
- L-Rhamnulose 1-phosphate <=> lald-L + Dihydroxyacetone phosphate in the cytosol. Rhamnulose-1-phosphate aldolase (EC 4.1.2.19), no gene assigned.
- H2O + lald-L + NAD+ => 2 H+ + lac-L + NADH in the cytosol. Lactaldehyde dehydrogenase (EC 1.2.1.22), no gene assigned.
- H+ + lald-L + NADH <=> (S)-Propane-1,2-diol + NAD+ in the cytosol. Lacaldehyde reductase (S-propane-1,2-diol forming) (EC 1.1.1.77), no gene assigned.
- 1,4-alpha-D-glucan => Maltohexaose in the periplasm. Alpha-amylase (periplasm), no gene assigned.
- Acetoacetate + Acetyl-CoA => Acetate + Acetoacetyl-CoA in the cytosol. Acetyl-CoA:acetoacetyl-CoA transferase (EC 2.8.3.8, 2.8.3.9), no gene assigned.
- N-Acetyl-D-galactosamine 1-phosphate + H2O => N-Acetyl-D-galactosamine + Phosphate in the periplasm. N-acetyl-D-galactosamine 1-phosphatase (periplasm) (EC 3.1.3.10), no gene assigned.
- N-acetylmuramate 6-phosphate + H2O => lac-D + N-Acetyl-D-glucosamine 6-phosphate in the cytosol. N-acetylmuramate 6-phosphate hydrolase (EC 4.2.1.126), no gene assigned.
- N-Acetyl-D-glucosamine 6-phosphate + H2O => Acetate + D-Glucosamine 6-phosphate in the cytosol. N-acetylglucosamine-6-phosphate deacetylase (EC 3.5.1.25), no gene assigned.
- D-Glucosamine 6-phosphate + H2O => Ammonium + D-Fructose 6-phosphate in the cytosol. Glucosamine-6-phosphate deaminase (EC 3.5.99.6), no gene assigned.
- Allulose 6-phosphate <=> D-Fructose 6-phosphate in the cytosol. Allulose 6-phosphate epimerase (EC 5.1.3, 5.1.3.-), no gene assigned.
- D-Mannose 6-phosphate <=> D-Fructose 6-phosphate in the cytosol. Mannose-6-phosphate isomerase (EC 5.3.1.8), no gene assigned.
- N-Acetyl-D-mannosamine 6-phosphate <=> N-Acetyl-D-glucosamine 6-phosphate in the cytosol. N-acetylmannosamine 6-phosphate epimerase (EC 5.1.3.9), no gene assigned.
- D-Glyceraldehyde + H+ + NADH <=> NAD+ + Glycerol in the cytosol. Alcohol dehydrogenase (glycerol) (EC 1.1.1.21, 1.1.1.72), no gene assigned.
- Glycerol + NAD+ => H+ + Dihydroxyacetone + NADH in the cytosol. Glycerol dehydrogenase (EC 1.1.1.6), no gene assigned.
- Dihydroxyacetone + Phosphoenolpyruvate => Pyruvate + Dihydroxyacetone phosphate in the cytosol. Dihydroxyacetone phosphotransferase (EC 2.7.1.121), no gene assigned.
- ATP C10H12N5O13P3 + Glycerol => ADP C10H12N5O10P2 + H+ + Glycerol 3-phosphate in the cytosol. Glycerol kinase (EC 2.7.1.30), no gene assigned.
- Glycerol 3-phosphate + H2O => Phosphate + Glycerol in the cytosol. Glycerol-3-phosphatase (EC 3.1.3.2, 3.1.3.21), no gene assigned.
- Butanal C4H8O + H2O + NAD+ => Butyrate (n-C4:0) + 2 H+ + NADH in the cytosol. Aldehyde dehydrogenase (butanal, NAD), no gene assigned.
- Acetyl-CoA + Butyrate (n-C4:0) => Acetate + Butanoyl-CoA in the cytosol. Acetyl-CoA:butyrate-CoA transferase (EC 2.8.3.8), no gene assigned.
- all-D + ATP C10H12N5O13P3 => ADP C10H12N5O10P2 + H+ + D-Allose 6-phosphate in the cytosol. Allose kinase (EC 2.7.1.55), no gene assigned.
- D-Allose 6-phosphate <=> Allulose 6-phosphate in the cytosol. Allose 6-phosphate isomerase (EC 5.3.1.6), no gene assigned.
- Allantoate + 2 H2O + 2 H+ => (-)-Ureidoglycolate + CO2 + 2 Ammonium in the cytosol. Allantoate amidohydrolase (EC 3.5.3.9), no gene assigned.
- NAD+ + (-)-Ureidoglycolate => H+ + Oxalureate + NADH in the cytosol. Ureidoglycolate dehydrogenase (EC 1.1.1.154, 1.1.1.350), no gene assigned.
- D-Altronate => 2-Dehydro-3-deoxy-D-gluconate + H2O in the cytosol. Altronate hydrolase (EC 4.2.1.7), no gene assigned.
- 2-Dehydro-3-deoxy-D-gluconate + ATP C10H12N5O13P3 => ADP C10H12N5O10P2 + 2-Dehydro-3-deoxy-D-gluconate 6-phosphate + H+ in the cytosol. 2-dehydro-3-deoxygluconokinase (EC 2.7.1.178, 2.7.1.45), no gene assigned.
- N-Acetyl-D-mannosamine + ATP C10H12N5O13P3 => ADP C10H12N5O10P2 + H+ + N-Acetyl-D-mannosamine 6-phosphate in the cytosol. N-acetyl-D-mannosamine kinase (EC 2.7.1.60), no gene assigned.
- arab-L <=> rbl-L in the cytosol. L-arabinose isomerase (EC 5.3.1.4, 5.3.1.5), no gene assigned.
- ATP C10H12N5O13P3 + rbl-L => ADP C10H12N5O10P2 + H+ + ru5p-L in the cytosol. L-ribulokinase (L-ribulose) (EC 2.7.1.16), no gene assigned.
- L-ascorbate-6-phosphate + H2O => H+ + 3-keto-L-gulonate-6-phosphate in the cytosol. L-ascorbate 6-phosphate lactonase (EC 3.1.1, 3.1.1.-), no gene assigned.
- Trans-Cinnamate + H+ + NADH + O2 => NAD+ + Cis-3-(3-carboxyethenyl)-3,5-cyclohexadiene-1,2-diol in the cytosol. Cinnamate dioxygenase (EC 1.14.12.19), no gene assigned.
- Cis-3-(3-carboxyethenyl)-3,5-cyclohexadiene-1,2-diol + NAD+ => H+ + 2,3-dihydroxicinnamic acid + NADH in the cytosol. 2,3-dihydroxycinnamate dehydrogenase (EC 1.3.1.87), no gene assigned.
- Cytidine + H2O => Cytosine + rib-D in the cytosol. Cytidine hydrolase (EC 3.2.2.3, 3.2.2.8), no gene assigned.
- 2,3-diaminopropionate + H2O => Pyruvate + 2 Ammonium in the cytosol. 2,3-diaminopropionate amonnia lyase (EC 4.3.1.15), no gene assigned.
- 2,5-diketo-D-gluconate + H+ + NADH => 5-Dehydro-D-gluconate + NAD+ in the cytosol. 2,5-diketo-D-gluconate reductase (NADH), no gene assigned.
- 5-Dehydro-D-gluconate + H+ + NADPH => NADP+ + idon-L in the cytosol. L-indonate 5-dehydrogenase (NADP) (EC 1.1.1.264), no gene assigned.
- 2,5-diketo-D-gluconate + H+ + NADPH => 5-Dehydro-D-gluconate + NADP+ in the cytosol. 2,5-diketo-D-gluconate reductase (NADPH) (EC 1.1.1, 1.1.1.215), no gene assigned.
- 2,3-Dioxo-L-gulonate + H+ + NADH => 3-Dehydro-L-gulonate + NAD+ in the cytosol. 2,3 dioxo-L-gulonate reductase (EC 1.1.1.130), no gene assigned.
- 3-Dehydro-L-gulonate + ATP C10H12N5O13P3 => ADP C10H12N5O10P2 + H+ + 3-keto-L-gulonate-6-phosphate in the cytosol. 3-keto-L-gulonate kinase (EC 2.7.1.53), no gene assigned.
- fuc-L <=> fcl-L in the cytosol. L-fucose isomerase (EC 5.3.1.3), no gene assigned.
- ATP C10H12N5O13P3 + fcl-L => ADP C10H12N5O10P2 + H+ + L-Fuculose 1-phosphate in the cytosol. L-fuculokinase (EC 2.7.1.51), no gene assigned.
- ATP C10H12N5O13P3 + D-Fructose 1-phosphate => ADP C10H12N5O10P2 + H+ + D-Fructose 1,6-bisphosphate in the cytosol. Fructose-1-phosphate kinase (EC 2.7.1.56), no gene assigned.
- Fructoselysine Phosphate + H2O <=> D-Glucose 6-phosphate + lys-L in the cytosol. Fructoselysine phosphate deglycase, no gene assigned.
- D-Glucose 6-phosphate + UDPglucose => Alpha,alpha'-Trehalose 6-phosphate + H+ + UDP C9H11N2O12P2 in the cytosol. Alpha,alpha-trehalose-phosphate synthase (UDP-forming) (EC 2.4.1.15), no gene assigned.
- H2O + Alpha,alpha'-Trehalose 6-phosphate => D-Glucose 6-phosphate + glc-D in the cytosol. Trehalose-6-phosphate hydrolase (EC 3.2.1.122, 3.2.1.93), no gene assigned.
- Acetyl-CoA + glc-D <=> acglc-D + CoA in the cytosol. D-glucose O-acetyltransferase (EC 2.3.1.79), no gene assigned.
- H2O + Alpha,alpha'-Trehalose 6-phosphate => Phosphate + Trehalose in the cytosol. Trehalose-phosphatase (EC 3.1.3.12), no gene assigned.
- H2O + Trehalose => 2 glc-D in the cytosol. Alpha,alpha-trehalase (EC 3.2.1.28), no gene assigned.
- Psicoselysine <=> Fructoselysine in the cytosol. Fructoselysine 3-epimerase, no gene assigned.
- Glycerol 2-phosphate + H2O => Phosphate + Glycerol in the periplasm. Glycerol 2-phosphate phosphatase (periplasmic) (EC 3.1.3.19), no gene assigned.
- galct-D => H2O + 5-Dehydro-4-deoxy-D-glucarate in the cytosol. Galactarate dehydratase (EC 4.2.1.42), no gene assigned.
- 5-Dehydro-4-deoxy-D-glucarate => Pyruvate + 2-Hydroxy-3-oxopropanoate in the cytosol. 5-dehydro-4-deoxyglucarate aldolase (EC 4.1.2.20), no gene assigned.
- Hydroxypyruvate <=> 2-Hydroxy-3-oxopropanoate in the cytosol. Hydroxypyruvate isomerase (EC 5.3.1.22), no gene assigned.
- 2-Hydroxy-3-oxopropanoate + H+ + NADH <=> NAD+ + (R)-Glycerate in the cytosol. Tartronate semialdehyde reductase (EC 1.1.1, 1.1.1.60), no gene assigned.
- galctn-L + NAD+ => H+ + D-Tagaturonate + NADH in the cytosol. L-galactonate oxidoreductase (EC 1.1.1.), no gene assigned.
- D-Galacturonate <=> D-Tagaturonate in the cytosol. Glucuronate isomerase (D-galacturonate) (EC 5.3.1.12), no gene assigned.
- D-Altronate + NAD+ <=> H+ + D-Tagaturonate + NADH in the cytosol. Tagaturonate reductase (EC 1.1.1.58), no gene assigned.
- galctn-D => 2-Dehydro-3-deoxy-D-galactonate + H2O in the cytosol. Galactonate dehydratase (EC 4.2.1.140, 4.2.1.6), no gene assigned.
- 2-Dehydro-3-deoxy-D-galactonate + ATP C10H12N5O13P3 => ADP C10H12N5O10P2 + H+ + 2-Dehydro-3-deoxy-D-galactonate 6-phosphate in the cytosol. 2-dehydro-3-deoxygalactonokinase (EC 2.7.1.178, 2.7.1.58), no gene assigned.
- gal-bD => D-Galactose in the periplasm. Aldose-1-epimerase (EC 5.1.3.3), no gene assigned.
- H2O + Melibiose C12H22O11 => D-Galactose + glc-D in the cytosol. A-galactosidase (melibiose) (EC 3.2.1.22), no gene assigned.
- ATP C10H12N5O13P3 + D-Galactose <=> ADP C10H12N5O10P2 + H+ + Alpha-D-Galactose 1-phosphate in the cytosol. Galactokinase (EC 2.7.1.6), no gene assigned.
- Alpha-D-Galactose 1-phosphate + UDPglucose <=> D-Glucose 1-phosphate + UDPgalactose in the cytosol. UDPglucose--hexose-1-phosphate uridylyltransferase (EC 2.7.7.12), no gene assigned.
- Maltopentaose + Phosphate <=> D-Glucose 1-phosphate + Maltotetraose in the cytosol. Maltodextrin phosphorylase (maltopentaose) (EC 2.4.1.1), no gene assigned.
- Maltoheptaose + Phosphate <=> Maltohexaose + D-Glucose 1-phosphate in the cytosol. Maltodextrin phosphorylase (maltoheptaose) (EC 2.4.1.1), no gene assigned.
- Maltose C12H22O11 + Maltohexaose => glc-D + Maltoheptaose in the cytosol. Amylomaltase (maltohexaose) (EC 2.4.1.25), no gene assigned.
- H2O + Maltoheptaose => Maltohexaose + glc-D in the cytosol. Maltodextrin glucosidase (maltoheptaose) (EC 3.2.1.20), no gene assigned.
- H2O + Maltohexaose => glc-D + Maltopentaose in the cytosol. Maltodextrin glucosidase (maltohexaose) (EC 3.2.1.20), no gene assigned.
- H2O + Maltopentaose => Maltotetraose + glc-D in the cytosol. Maltodextrin glucosidase (maltopentaose) (EC 3.2.1.20, 3.2.1.74), no gene assigned.
- Maltose C12H22O11 + Maltotetraose => glc-D + Maltopentaose in the cytosol. Amylomaltase (maltotetraose) (EC 2.4.1.25), no gene assigned.
- H2O + Maltotetraose => Maltotriose C18H32O16 + glc-D in the cytosol. Maltodextrin glucosidase (maltotetraose), no gene assigned.
- H2O + Maltotriose C18H32O16 => glc-D + Maltose C12H22O11 in the cytosol. Maltodextrin glucosidase (maltotriose) (EC 3.2.1.20), no gene assigned.
- Acetyl-CoA + Maltose C12H22O11 <=> Acetyl-maltose + CoA in the cytosol. Maltose O-acetyltransferase (EC 2.3.1.79), no gene assigned.
- UDPglucose <=> UDPgalactose in the cytosol. UDPglucose 4-epimerase (EC 5.1.3.2), no gene assigned.
- Gamma-glutamyl-gamma aminobutyric acid + H2O => glu-L + 4-Aminobutanoate in the cytosol. Gamma-glutamyl-gamma-aminobutyric acid hydrolase (EC 3.5.1.94), no gene assigned.
- ATP C10H12N5O13P3 + glu-L + Putrescine => ADP C10H12N5O10P2 + H+ + Gamma-glutamyl-putrescine + Phosphate in the cytosol. Gamma glutamyl putrescine synthase (EC 6.3.1.11), no gene assigned.
- Gamma-glutamyl-putrescine + H2O + O2 => Hydrogen peroxide + Ammonium + Gamma-glutamyl-gamma-butyraldehyde in the cytosol. Gamma glutamyl putrescine oxidase, no gene assigned.
- D-Glucarate => H2O + 5-Dehydro-4-deoxy-D-glucarate in the cytosol. Glucarate dehydratase (EC 4.2.1.40), no gene assigned.
- Galactitol 1-phosphate + NAD+ <=> H+ + tag6p-D + NADH in the cytosol. Galactitol-1-phosphate dehydrogenase (EC 1.1.1.251, 1.1.1.), no gene assigned.
- ATP C10H12N5O13P3 + tag6p-D => tagdp-D + ADP C10H12N5O10P2 + H+ in the cytosol. Phosphofructokinase (EC 2.7.1.11, 2.7.1.144, 2.7.1.56), no gene assigned.
- D-Glucuronate <=> D-Fructuronate in the cytosol. Glucuronate isomerase (D-glucuronate) (EC 5.3.1.12), no gene assigned.
- D-Mannonate + NAD+ <=> H+ + D-Fructuronate + NADH in the cytosol. Mannonate oxidoreductase (EC 1.1.1.57), no gene assigned.
- ATP C10H12N5O13P3 + D-Mannose => ADP C10H12N5O10P2 + H+ + D-Mannose 6-phosphate in the cytosol. Hexokinase (D-mannose:ATP) (EC 2.7.1.1, 2.7.1.7), no gene assigned.
- D-Mannose 1-phosphate <=> D-Mannose 6-phosphate in the cytosol. Phosphomannomutase (EC 5.4.2.8), no gene assigned.
- ATP C10H12N5O13P3 + D-Fructose => ADP C10H12N5O10P2 + H+ + D-Fructose 6-phosphate in the cytosol. Hexokinase (D-fructose:ATP) (EC 2.7.1.1, 2.7.1.4), no gene assigned.
- H+ + Hydroxypyruvate + NADH => NAD+ + (R)-Glycerate in the cytosol. Hydroxypyruvate reductase (NADH) (EC 1.1.1.26, 1.1.1.29, 1.1.1.81), no gene assigned.
- H+ + Hydroxypyruvate + NADPH => NADP+ + (R)-Glycerate in the cytosol. Hydroxypyruvate reductase (NADPH) (EC 1.1.1, 1.1.1.79, 1.1.1.81), no gene assigned.
- Acetyl-CoA + Hexanoate (n-C6:0) => Acetate + Hexanoyl-CoA (n-C6:0CoA) in the cytosol. Acetyl-CoA:hexanoate-CoA transferase (EC 2.8.3.8), no gene assigned.
- H2O + Lactose C12H22O11 => D-Galactose + glc-D in the cytosol. B-galactosidase (EC 3.2.1.108, 3.2.1.23), no gene assigned.
- H2O + Lactose C12H22O11 => glc-D + D-Galactose in the periplasm. B-galactosidase (EC 3.2.1.108, 3.2.1.23), no gene assigned.
- lyx-L => xylu-L in the cytosol. Lyxose isomerase (EC 5.3.1.-), no gene assigned.
- ATP C10H12N5O13P3 + xylu-L => ADP C10H12N5O10P2 + H+ + xu5p-L in the cytosol. L-xylulokinase (EC 2.7.1.53), no gene assigned.
- mal-D + NAD+ => Pyruvate + CO2 + NADH in the cytosol. Malate decarboxylating oxidoreductase (decarboxylating) (EC 1.1.1.83), no gene assigned.
- H2O + 2(alpha-D-Mannosyl-6-phosphate)-D-glycerate => D-Mannose 6-phosphate + (R)-Glycerate in the cytosol. 2-O-alpha-mannosyl-6-phosphate-D-glycerate hydrolase (EC 3.2.1.170), no gene assigned.
- 2-Methylcitrate => H2O + Cis-2-Methylaconitate in the cytosol. 2-methylcitrate dehydratase (EC 4.2.1.79), no gene assigned.
- (R)-Methylmalonyl-CoA <=> (S)-Methylmalonyl-CoA in the cytosol. Methylmalonyl-CoA epimerase (EC 5.1.99.1), no gene assigned.
- H+ + (S)-Methylmalonyl-CoA => CO2 + Propanoyl-CoA in the cytosol. Methylmalonyl-CoA decarboxylase (EC 4.1.1.41, 4.1.1.9), no gene assigned.
- Phosphate + Propanoyl-CoA => Propanoyl phosphate + CoA in the cytosol. Phosphate acetyltransferase (EC 2.3.1.222, 2.3.1.8), no gene assigned.
- ADP C10H12N5O10P2 + Propanoyl phosphate <=> ATP C10H12N5O13P3 + Propionate (n-C3:0) in the cytosol. Propionate kinase (EC 2.7.2.15), no gene assigned.
- ATP C10H12N5O13P3 + CoA + Propionate (n-C3:0) => ADP C10H12N5O10P2 + Propanoyl-CoA + Phosphate in the cytosol. Acetate-CoA ligase (ADP-forming) (EC 6.2.1.13), no gene assigned.
- D-Mannonate => 2-Dehydro-3-deoxy-D-gluconate + H2O in the cytosol. D-mannonate hydrolyase (EC 4.2.1.8), no gene assigned.
- ATP C10H12N5O13P3 + CoA + Phenylacetic acid => Diphosphate + AMP C10H12N5O7P + Phenylacetyl-CoA in the cytosol. Phenylacetate-CoA ligase (EC 6.2.1.30), no gene assigned.
- 2-Phosphoglycolate + H2O => Phosphate + Glycolate C2H3O3 in the cytosol. Phosphoglycolate phosphatase (EC 3.1.3.18), no gene assigned.
- Glycolate C2H3O3 + Ubiquinone-8 => Glyoxylate + Ubiquinol-8 in the cytosol. Glycolate oxidase, no gene assigned.
- Glycolate C2H3O3 + Menaquinone 8 => Menaquinol 8 + Glyoxylate in the cytosol. Glycolate oxidase, no gene assigned.
- 2-Demethylmenaquinone 8 + Glycolate C2H3O3 => 2-Demethylmenaquinol 8 + Glyoxylate in the cytosol. Glycolate oxidase, no gene assigned.
- Alpha-D-Ribose 1-phosphate <=> Alpha-D-Ribose 5-phosphate in the cytosol. Phosphopentomutase (EC 5.4.2, 5.4.2.2, 5.4.2.7), no gene assigned.
- H2O + Alpha-D-Ribose 5-phosphate => rib-D + Phosphate in the cytosol. Ribose 5-phosphate phosphatase, no gene assigned.
- 2-Deoxy-D-ribose 1-phosphate <=> 2-Deoxy-D-ribose 5-phosphate in the cytosol. Phosphopentomutase 2 (deoxyribose) (EC 5.4.2.7), no gene assigned.
- 2-Deoxy-D-ribose 5-phosphate => Acetaldehyde + Glyceraldehyde 3-phosphate in the cytosol. Deoxyribose-phosphate aldolase (EC 4.1.2.4), no gene assigned.
- H+ + NADH + O2 + Phenylpropanoate => Cis-3-(3-carboxyethyl)-3,5-cyclohexadiene-1,2-diol + NAD+ in the cytosol. Phenylpropanoate Dioxygenase (EC 1.14.12.19), no gene assigned.
- Cis-3-(3-carboxyethyl)-3,5-cyclohexadiene-1,2-diol + NAD+ => H+ + 3-(2,3-Dihydroxyphenyl)propanoate + NADH in the cytosol. 2,3-dihydroxyphenylpropionate dehydrogenase (EC 1.3.1.87), no gene assigned.
- ATP C10H12N5O13P3 + D-Ribose 1,5-bisphosphate => ADP C10H12N5O10P2 + 5-Phospho-alpha-D-ribose 1-diphosphate in the cytosol. Ribose-1,5-bisphosphokinase (EC 2.7.4.23), no gene assigned.
- H2O + Alpha-D-Ribose 5-phosphate => Phosphate + rib-D in the periplasm. Ribose 5-phosphate phosphatase, no gene assigned.
- ATP C10H12N5O13P3 + L-Rhamnulose => ADP C10H12N5O10P2 + H+ + L-Rhamnulose 1-phosphate in the cytosol. Rhamnulokinase (EC 2.7.1.5), no gene assigned.
- tartr-L => H2O + Oxaloacetate in the cytosol. L(+)-tartrate dehydratase (EC 4.2.1.32), no gene assigned.
- H2O + Trehalose => 2 glc-D in the periplasm. Alpha,alpha-trehalase (periplasm) (EC 3.2.1.28), no gene assigned.
- H2O + UDP-N-acetyl-D-glucosamine => UMP C9H11N2O9P + N-Acetyl-D-glucosamine 1-phosphate + 2 H+ in the periplasm. UDP-N-acetyl-D-glucosamine pyrophosphohydrolase (periplasm) (EC 3.6.1.45), no gene assigned.
- N-Acetyl-D-glucosamine 1-phosphate + H2O => Phosphate + N-Acetyl-D-glucosamine in the periplasm. N-acetyl-D-glucosamine 1-phosphatase (periplasm) (EC 3.1.3.10), no gene assigned.
- H2O + UDPgalactose => UMP C9H11N2O9P + Alpha-D-Galactose 1-phosphate + 2 H+ in the periplasm. UDPgalactose pyrophosphohydrolase (EC 3.6.1.45), no gene assigned.
- Alpha-D-Galactose 1-phosphate + H2O => Phosphate + D-Galactose in the periplasm. D-galactose 1-phosphatase (EC 3.1.3.94), no gene assigned.
- H2O + UDP-D-glucuronate => UMP C9H11N2O9P + D-Glucuronate 1-phosphate + 2 H+ in the periplasm. UDP-D-glucuronate pyrophosphohydrolase (periplasm), no gene assigned.
- D-Glucuronate 1-phosphate + H2O => D-Glucuronate + Phosphate in the periplasm. Glucuronate 1-phosphate phosphatase (periplasm), no gene assigned.
- xyl-D <=> xylu-D in the cytosol. Xylose isomerase (EC 5.3.1.5), no gene assigned.
- ATP C10H12N5O13P3 + xylu-D => ADP C10H12N5O10P2 + H+ + xu5p-D in the cytosol. Xylulokinase (EC 2.7.1.17), no gene assigned.

Subsystem: Alternate Carbon Metabolism